Cardiolipin Biosynthesis CL(11:0/16:0/i-22:0/24:0) (SMP0184880)

Organism: Homo sapiens
Category: Metabolite Pathway / Metabolic

Summary:
Cardiolipin (CL) is an important component of the inner mitochondrial membrane where it constitutes about 20% of the total lipid composition. It is essential for the optimal function of numerous enzymes that are involved in mitochondrial energy metabolism (Wikipedia). Cardiolipin biosynthesis occurs mainly in the mitochondria, but there also exists an alternative synthesis route for CDP-diacylglycerol that takes place in the endoplasmic reticulum. This second route may supplement this pathway. All membrane-localized enzymes are coloured dark green in the image. First, dihydroxyacetone phosphate (or glycerone phosphate) from glycolysis is used by the cytosolic enzyme glycerol-3-phosphate dehydrogenase [NAD(+)] to synthesize sn-glycerol 3-phosphate. Second, the mitochondrial outer membrane enzyme glycerol-3-phosphate acyltransferase esterifies an acyl-group to the sn-1 position of sn-glycerol 3-phosphate to form 1-acyl-sn-glycerol 3-phosphate (lysophosphatidic acid or LPA). Third, the enzyme 1-acyl-sn-glycerol-3-phosphate acyltransferase converts LPA into phosphatidic acid (PA or 1,2-diacyl-sn-glycerol 3-phosphate) by esterifying an acyl-group to the sn-2 position of the glycerol backbone. PA is then transferred to the inner mitochondrial membrane to continue cardiolipin synthesis. Fourth, magnesium-dependent phosphatidate cytidylyltransferase catalyzes the conversion of PA into CDP-diacylglycerol. Fifth, CDP-diacylglycerol--glycerol-3-phosphate 3-phosphatidyltransferase synthesizes phosphatidylglycerophosphate (PGP). Sixth, phosphatidylglycerophosphatase and protein-tyrosine phosphatase dephosphorylates PGP to form phosphatidylglycerol (PG). Last, cardiolipin synthase catalyzes the synthesis of cardiolipin by transferring a phosphatidyl group from a second CDP-diacylglycerol to PG. It requires a divalent metal cation cofactor.

Reactions among these elements:
1. Dihydroxyacetone phosphate + NADH => Glycerol 3-phosphate + NAD; enzyme: Glycerol-3-phosphate dehydrogenase [NAD(+)], cytoplasmic (GPD1)

Proteins:
Glycerol-3-phosphate dehydrogenase [NAD(+)], cytoplasmic (GPD1, P21695); 1-Acyl-sn-glycerol-3-phosphate acyltransferase epsilon (AGPAT5, Q9NUQ2); Phosphatidate cytidylyltransferase 2 (CDS2, O95674); CDP-diacylglycerol--glycerol-3-phosphate 3-phosphatidyltransferase, mitochondrial (PGS1, Q32NB8); Phosphatidylglycerophosphatase and protein-tyrosine phosphatase 1 (PTPMT1, Q8WUK0); Glycerol-3-phosphate acyltransferase

Genes in the diagram:
GPAM

Metabolites:
Coenzyme A; Cytidine monophosphate; Cytidine triphosphate; Dihydroxyacetone phosphate; Glycerol 3-phosphate; Hydrogen Ion; NAD; NADH; PG(16:0/16:0); Phosphate; Pyrophosphate; Undecanoyl-CoA; Water

References:
PMID 16678169, PMID 21173190, PMID 22409430, PMID 18238778, PMID 16460752, PMID 24549054, PMID 7772607, PMID 14702039, PMID 17974005